Lactobacillus rhamnosus strain 389_LRHA (Tjmoutinho/Lactobacillus): Vitamin B6 metabolism
Organism: Lacticaseibacillus rhamnosus
6 reactions and 8 genes.
The model file names no subsystems; reactions are grouped by the subsystem or pathway that their identifiers have in BiGG, VMH, KEGG or MetaCyc, so a group may be only a fragment of its pathway.

- H2O + NAD + D-Erythrose4-phosphate => NADH + 2 H+ + 4-Phosphoerythronate in the cytosol. D-erythrose 4-phosphate:NAD+ oxidoreductase (EC 1.2.1.72), encoded by 47715__SBML_DOTgSBML_DOT__peg_._3032.
- ATP + Pyridoxal <=> ADP + Pyridoxal phosphate + H+ in the cytosol. ATP:pyridoxal 5'-phosphotransferase (EC 2.7.1.35), encoded by (47715__SBML_DOTgSBML_DOT__peg_._1824 or 47715__SBML_DOTgSBML_DOT__peg_._834) or (47715__SBML_DOTgSBML_DOT__peg_._3857 or 47715__SBML_DOTgSBML_DOT__peg_._4505).
- H2O + 4-(Phosphonooxy)-threonine => Phosphate + 4-Hydroxy-L-threonine in the cytosol. O-Phospho-4-hydroxy-L-threonine phospho-lyase (adding water) (EC 4.2.3.1), encoded by 47715__SBML_DOTgSBML_DOT__peg_._3858 or 47715__SBML_DOTgSBML_DOT__peg_._3921 or 47715__SBML_DOTgSBML_DOT__peg_._4504.
- ATP + Pyridoxol <=> ADP + H+ + Pyridoxine phosphate in the cytosol. ATP:pyridoxine 5'-phosphotransferase (EC 2.7.1.-, 2.7.1.35), encoded by (47715__SBML_DOTgSBML_DOT__peg_._1824 or 47715__SBML_DOTgSBML_DOT__peg_._834) or (47715__SBML_DOTgSBML_DOT__peg_._3857 or 47715__SBML_DOTgSBML_DOT__peg_._4505).
- ATP + PM <=> ADP + H+ + Pyridoxamine phosphate in the cytosol. ATP:pyridoxal 5'-phosphotransferase (EC 2.7.1.35), encoded by (47715__SBML_DOTgSBML_DOT__peg_._1824 or 47715__SBML_DOTgSBML_DOT__peg_._834) or (47715__SBML_DOTgSBML_DOT__peg_._3857 or 47715__SBML_DOTgSBML_DOT__peg_._4505).
- L-Glutamine + Glyceraldehyde3-phosphate + D-Ribulose5-phosphate => 3 H2O + Phosphate + Pyridoxal phosphate + L-Glutamate + H+ in the cytosol. Pyridoxal 5-phosphate synthase, no gene assigned.